Lysine metabolism in Tatumella ptyseos ATCC 33301
Subsystem of AGORA 1.03 Tatumella ptyseos ATCC 33301, a genome-scale metabolic model of Tatumella ptyseos ATCC 33301. It holds 12 reactions and 13 genes.

- N2-Acetyl-L-aminoadipyl-delta-phosphate + Nicotinamide adenine dinucleotide phosphate - reduced → N2-Acetyl-L-aminoadipate semialdehyde + Nicotinamide adenine dinucleotide phosphate + hydrogenphosphate in the cytosol. Lysine biosynthesis AAA pathway 2/AcetylCoA to Lysine, encoded by g.206562.CDS.771 or g.206562.CDS.2226.
- 5-Aminopentanamide + Water → 5-Aminopentanoate + Ammonium in the cytosol. 5-Aminopentanamide amidohydrolase (EC 3.5.1.30), encoded by g.206562.CDS.2738 or g.206562.CDS.2738.
- Water + N6-Acetyl-LL-2,6-diaminoheptanedioate ⇌ LL-2,6-Diaminoheptanedioate + acetate in the cytosol. N-acetyl-L,L-diaminopimelate deacetylase (EC 3.5.1.47), encoded by g.206562.CDS.1045.
- LL-2,6-Diaminoheptanedioate ⇌ meso-2,6-Diaminoheptanedioate in the cytosol. diaminopimelate epimerase (EC 5.1.1.7), encoded by g.206562.CDS.3464.
- meso-2,6-Diaminoheptanedioate + proton → carbon dioxide + L-lysinium(1+) in the cytosol. diaminopimelate decarboxylase (EC 4.1.1.20), encoded by g.206562.CDS.378.
- L-lysinium(1+) ⇌ (3S)-3,6-Diaminohexanoate in the cytosol. Lysine 2,3-aminomutase (EC 5.4.3.2), encoded by g.206562.CDS.3304.
- L-Aspartate 4-semialdehyde + pyruvate → 2,3-Dihydrodipicolinate + 2 Water + proton in the cytosol. dihydrodipicolinate synthase, encoded by g.206562.CDS.3284 or g.206562.CDS.2330.
- 2,3-Dihydrodipicolinate + proton + Nicotinamide adenine dinucleotide phosphate - reduced → Nicotinamide adenine dinucleotide phosphate + 2,3,4,5-Tetrahydrodipicolinate in the cytosol. dihydrodipicolinate reductase (NADPH) (EC 1.3.1.26), encoded by g.206562.CDS.840.
- Water + Succinyl-CoA + 2,3,4,5-Tetrahydrodipicolinate → Coenzyme A + N-Succinyl-2-L-amino-6-oxoheptanedioate in the cytosol. tetrahydrodipicolinate succinylase (EC 2.3.1.117), encoded by g.206562.CDS.1200 or g.206562.CDS.1200.
- 2-Oxoglutarate + N-Succinyl-LL-2,6-diaminoheptanedioate ⇌ L-glutamate(1-) + N-Succinyl-2-L-amino-6-oxoheptanedioate in the cytosol. succinyldiaminopimelate transaminase (EC 2.6.1.17), encoded by g.206562.CDS.2639.
- L-2-Amino-6-oxopimelate → Water + proton + 2,3,4,5-Tetrahydrodipicolinate in the cytosol. L-2-Amino-6-oxopimelate conversion to 2,3,4,5-Tetrahydrodipicolinate (spontaneous), encoded by unknown gene.
- Water + N-Succinyl-LL-2,6-diaminoheptanedioate → LL-2,6-Diaminoheptanedioate + Succinate in the cytosol. succinyl-diaminopimelate desuccinylase (EC 3.5.1.18), encoded by g.206562.CDS.2617.

Genes: g.206562.CDS.771, g.206562.CDS.2226, g.206562.CDS.2738, g.206562.CDS.1045, g.206562.CDS.378, g.206562.CDS.3464, g.206562.CDS.840, g.206562.CDS.3284, g.206562.CDS.2330, g.206562.CDS.3304, g.206562.CDS.2617, g.206562.CDS.2639, g.206562.CDS.1200